One subsystem of 1262910.0 (lanl/friendlyNets), a genome-scale metabolic model of Oscillibacter sp. CAG:155: 17 reactions and 17 genes.
The model file names no subsystems; reactions are grouped by the subsystem or pathway that their identifiers have in BiGG, VMH, KEGG or MetaCyc, so a group may be only a fragment of its pathway.

1. acetyl-CoA:L-serine O-acetyltransferase, EC 2.3.1.30
   Acetyl-CoA + L-Serine -> CoA + O-Acetyl-L-serine  (cytosol)
   Genes: CDC67953.1

2. O3-acetyl-L-serine:hydrogen-sulfide 2-amino-2-carboxyethyltransferase, EC 2.5.1.47, 2.5.1.65
   H2S + O-Acetyl-L-serine -> Acetate + L-Cysteine  (cytosol)
   Genes: CDC72093.1

3. L-Cysteine:2-oxoglutarate aminotransferase, EC 2.6.1.1, 2.6.1.3
   2-Oxoglutarate + L-Cysteine <-> Mercaptopyruvate + L-Glutamate  (cytosol)
   Genes: CDC69595.1 or CDC68188.1 or CDC68327.1 or CDC68979.1

4. O-Succinyl-L-homoserine succinate-lyase (adding cysteine), EC 2.5.1.48, 4.2.99.9
   L-Cysteine + O-Succinyl-L-homoserine <-> (2R)-2-azaniumyl-4-{[(2R)-2-azaniumyl-2-carboxylatoethyl]sulfanyl}butanoate + Succinate + H+  (cytosol)
   Genes: CDC68464.1

5. 5-Methylthio-5-deoxy-D-ribose-1-phosphate ketol-isomerase, EC 5.3.1.23
   methylthioribose-1-phosphate <-> methylthioribulose-1-phosphate  (cytosol)
   Genes: CDC70240.1

6. O-acetyl-L-homoserine:hydrogen sulfide S-(3-amino-3-carboxypropyl)transferase, EC 2.5.1.49, 4.2.99.10
   H2S + O-Acetyl-L-homoserine -> Acetate + Homocysteine  (cytosol)
   Genes: CDC68464.1

7. S-Adenosyl-L-methionine:L-homocysteine S-methyltransferase, EC 2.1.1.10
   S-Adenosyl-L-methionine + Homocysteine -> S-Adenosyl-homocysteine + L-Methionine + H+  (cytosol)
   Genes: CDC69085.1

8. S-Adenosyl-L-homocysteine homocysteinylribohydrolase, EC 3.2.2.9
   H2O + S-Adenosyl-homocysteine <-> Adenine + S-Ribosylhomocysteine  (cytosol)
   Genes: CDC70777.1

9. Methylthioadenosine methylthioribohydrolase, EC 3.2.2.16, 3.2.2.9
   5-Methylthioadenosine + H2O <-> Adenine + 5-Methylthio-D-ribose  (cytosol)
   Genes: CDC70777.1 and CDC70777.1

10. S-Adenosyl-L-homocysteine hydrolase, EC 3.3.1.1
   H2O + S-Adenosyl-homocysteine <-> Homocysteine + Adenosine  (cytosol)
   Genes: CDC68881.1

11. ATP:L-methionine S-adenosyltransferase, EC 2.5.1.6
   H2O + ATP + L-Methionine -> Phosphate + PPi + S-Adenosyl-L-methionine + H+  (cytosol)
   Genes: CDC70801.1

12. L-methionine:oxidized-thioredoxin S-oxidoreductase, EC 1.8.4.13, 1.8.4.14
   H2O + L-Methionine + trdox <-> L-Methionine S-oxide + trdrd  (cytosol)
   Genes: CDC74268.1

13. O-acetyl-L-homoserine acetate-lyase (L-homocysteine forming)
   O-Acetyl-L-homoserine + H2S2O3 + trdrd -> Acetate + H+ + Sulfite + Homocysteine + trdox  (cytosol)
   Genes: CDC68464.1

14. L-methionine methanethiol-lyase (deaminating;2-oxobutanoate-forming), EC 4.4.1.11
   H2O + L-Methionine <-> MTTL + NH3 + 2-Oxobutyrate  (cytosol)
   Genes: CDC72186.1

15. S-Adenosylmethioninamine:putrescine 3-aminopropyltransferase, EC 2.5.1.16
   S-Adenosylmethioninamine + Putrescine -> H+ + 5-Methylthioadenosine + Spermidine  (cytosol)
   Genes: CDC73585.1 or CDC68222.1

16. Succinyl-CoA:L-homoserine O-succinyltransferase, EC 2.3.1.46
   Succinyl-CoA + L-Homoserine -> CoA + O-Succinyl-L-homoserine  (cytosol)
   Genes: CDC68463.1

17. O4-succinyl-L-homoserine:hydrogen sulfide S-(3-amino-3-carboxypropyl)transferase, EC 2.5.1.-, 2.5.1.48
   O-Succinyl-L-homoserine + H2S -> Succinate + Homocysteine  (cytosol)
   Genes: CDC68464.1

Subsystem: Cysteine and methionine metabolism